One subsystem of Path2Models BMID000000142055, a genome-scale metabolic model of Pseudomonas denitrificans ATCC 13867: 10 reactions and 8 genes.
The model assigns no subsystems; reactions are grouped by the KEGG pathway of their KEGG reaction, so a group may be only a fragment of its pathway. Arrows are two-way because the pipeline did not curate directions.

reaction | equation | compartment | EC | gene rule | PMID
glycine oxidase | 2-iminoacetate <-> glycine | intracellular | 1.4.3.19 | H681_04735 | -
L-cysteine:[ThiI] sulfurtransferase | L-cysteine zwitterion + [Enzyme]-cysteine <-> L-alanine zwitterion + [Enzyme]-S-sulfanylcysteine | intracellular | 2.8.1.7 | H681_18935 | -
R07461 | [Enzyme]-S-sulfanylcysteine + C15813 <-> C15814 | intracellular | - | H681_22960 | -
ATP:4-amino-2-methyl-5-phosphomethylpyrimidine phosphotransferase | 2-Methyl-4-amino-5-hydroxymethylpyrimidine diphosphate + ADP <-> ATP + 4-amino-2-methyl-5-phosphonatomethylpyrimidine(2-) | intracellular | 2.7.4.7 | H681_03435 | -
ATP:4-amino-5-hydroxymethyl-2-methylpyrimidine 5-phosphotransferase | H(+) + ADP + 4-amino-2-methyl-5-phosphonatomethylpyrimidine(2-) <-> ATP + 4-amino-5-hydroxymethyl-2-methylpyrimidine | intracellular | 2.7.1.49 | H681_03435 | -
R03472 | 4-amino-5-hydroxymethyl-2-methylpyrimidine <-> 5-amino-1-(5-phosphonato-D-ribosyl)imidazol-3-ium | intracellular | - | H681_22310 | -
2-methyl-4-amino-5-hydroxymethylpyrimidine-diphosphate:4-methyl-5-(2-phosphoethyl)-thiazole 2-methyl-4-aminopyridine-5-methenyltransferase | H(+) + 2-Methyl-4-amino-5-hydroxymethylpyrimidine diphosphate + 4-methyl-5-(2-phosphonatooxyethyl)thiazole(2-) <-> diphosphate(3-) + thiamine(1+) monophosphate(2-) | intracellular | 2.5.1.3 | H681_03430 | -
ATP:thiamin-phosphate phosphotransferase | ATP + thiamine(1+) monophosphate(2-) <-> ADP + Thiamine diphosphate | intracellular | 2.7.4.16 | H681_03200 | -
Thiamin diphosphate phosphohydrolase | H2O + Thiamine diphosphate <-> H(+) + thiamine(1+) monophosphate(2-) + phosphate | intracellular | 3.6.1.15 | H681_03200 | -
1-Deoxy-D-xylulose-5-phosphate pyruvate-lyase (carboxylating) | H(+) + pyruvate + D-glyceraldehyde 3-phosphate <-> CO(2) + 1-deoxy-D-xylulose 5-phosphate(2-) | intracellular | 2.2.1.7 | H681_03690 | -

Subsystem: Thiamine metabolism